Pathway: Pentose phosphate pathway - Acidovorax sp. DW039
KEGG pathway aciq00030
Organism: Acidovorax sp. DW039 (Prokaryotes > Bacteria > Betaproteobacteria > Acidovorax)
Projected from a reference pathway through KEGG orthologs, so not all of it need apply to this organism.
Class: Metabolism > Carbohydrate metabolism

The pentose phosphate pathway is a process of glucose turnover that produces NADPH as reducing equivalents and pentoses as essential parts of nucleotides. There are two different phases in the pathway. One is irreversible oxidative phase in which glucose-6P is converted to ribulose-5P by oxidative decarboxylation, and NADPH is generated. The other is reversible non-oxidative phase in which phosphorylated sugars are interconverted to generate xylulose-5P, ribulose-5P, and ribose-5P. Phosphoribosyl pyrophosphate (PRPP) formed from ribose-5P is an activated compound used in the biosynthesis of histidine and purine/pyrimidine nucleotides. This pathway map also shows the Entner-Doudoroff pathway where 6-P-gluconate is dehydrated and then cleaved into pyruvate and glyceraldehyde-3P.

Pentose phosphate pathway, non-oxidative phase, fructose-6P => ribose-5P (module M00007, complete in this genome):
1. D-Fructose 6-phosphate + D-Glyceraldehyde 3-phosphate <=> D-Erythrose 4-phosphate + D-Xylulose 5-phosphate (R01067, EC 2.2.1.1). Catalysed by transketolase: tkt (ACDW_39980), ACDW_40500, ACDW_40510.
2. D-Erythrose 4-phosphate + D-Fructose 6-phosphate <=> Sedoheptulose 7-phosphate + D-Glyceraldehyde 3-phosphate. Sedoheptulose 7-phosphate + D-Glyceraldehyde 3-phosphate <=> D-Erythrose 4-phosphate + D-Fructose 6-phosphate (R08575, EC 2.2.1.2). Catalysed by transaldolase: tal (ACDW_08860).
3. Sedoheptulose 7-phosphate + D-Glyceraldehyde 3-phosphate <=> D-Ribose 5-phosphate + D-Xylulose 5-phosphate (R01641, EC 2.2.1.1). Catalysed by transketolase: tkt, ACDW_40500, ACDW_40510.
4. D-Xylulose 5-phosphate <=> D-Ribulose 5-phosphate. D-Ribulose 5-phosphate <=> D-Xylulose 5-phosphate (R01529, EC 5.1.3.1). Catalysed by ribulose-phosphate 3-epimerase: rpe (ACDW_38840).
5. D-Ribulose 5-phosphate <=> D-Ribose 5-phosphate. D-Ribose 5-phosphate <=> D-Ribulose 5-phosphate (R01056, EC 5.3.1.6). Catalysed by ribose 5-phosphate isomerase A: rpiA (ACDW_24360).

Entner-Doudoroff pathway, glucose-6P => glyceraldehyde-3P + pyruvate (module M00008, complete in this genome):
1. beta-D-Glucose 6-phosphate => D-Glucono-1,5-lactone 6-phosphate. beta-D-Glucose 6-phosphate + NADP+ <=> D-Glucono-1,5-lactone 6-phosphate + NADPH + H+ (R02736, EC 1.1.1.363, 1.1.1.49). Catalysed by glucose-6-phosphate 1-dehydrogenase: zwf (ACDW_09010).
2. D-Glucono-1,5-lactone 6-phosphate => 6-Phospho-D-gluconate. D-Glucono-1,5-lactone 6-phosphate + H2O <=> 6-Phospho-D-gluconate (R02035, EC 3.1.1.31). Catalysed by 6-phosphogluconolactonase: ACDW_44190.
3. 6-Phospho-D-gluconate => 2-Dehydro-3-deoxy-6-phospho-D-gluconate. 6-Phospho-D-gluconate <=> 2-Dehydro-3-deoxy-6-phospho-D-gluconate + H2O (R02036, EC 4.2.1.12). Catalysed by phosphogluconate dehydratase: ACDW_09050.
4. 2-Dehydro-3-deoxy-6-phospho-D-gluconate <=> D-Glyceraldehyde 3-phosphate + Pyruvate (R05605, EC 4.1.2.14). Catalysed by 2-dehydro-3-deoxyphosphogluconate aldolase / (4S)-4-hydroxy-2-oxoglutarate aldolase: eda (ACDW_09060).

Pentose phosphate pathway (Pentose phosphate cycle) (module M00004, partly present):
1. beta-D-Glucose 6-phosphate => D-Glucono-1,5-lactone 6-phosphate. Reaction R02736 (zwf), as in step 1 of module M00008. Alternatively: beta-D-Glucose 6-phosphate + NAD+ <=> D-Glucono-1,5-lactone 6-phosphate + NADH + H+ (R10907, EC 1.1.1.363). Catalysed by glucose-6-phosphate 1-dehydrogenase: zwf.
2. D-Glucono-1,5-lactone 6-phosphate => 6-Phospho-D-gluconate. Reaction R02035 (ACDW_44190), as in step 2 of module M00008.
3. 6-Phospho-D-gluconate => D-Ribulose 5-phosphate. Reaction R01528 or R10221. No gene is listed for this step.
4. D-Ribulose 5-phosphate <=> D-Xylulose 5-phosphate. Reaction R01529 (rpe), as in step 4 of module M00007.
5. From the product of step 3: D-Ribulose 5-phosphate <=> D-Ribose 5-phosphate. Reaction R01056 (rpiA), as in step 5 of module M00007.
6. D-Ribose 5-phosphate + D-Xylulose 5-phosphate <=> Sedoheptulose 7-phosphate + D-Glyceraldehyde 3-phosphate. Reaction R01641 (tkt, ACDW_40500, ACDW_40510), as in step 3 of module M00007.
7. Sedoheptulose 7-phosphate + D-Glyceraldehyde 3-phosphate <=> D-Erythrose 4-phosphate + D-Fructose 6-phosphate. Reaction R08575 (tal), as in step 2 of module M00007.
8. D-Erythrose 4-phosphate + D-Xylulose 5-phosphate <=> D-Fructose 6-phosphate + D-Glyceraldehyde 3-phosphate. Reaction R01067 (tkt, ACDW_40500, ACDW_40510), as in step 1 of module M00007.
9. D-Fructose 6-phosphate <=> alpha-D-Glucose 6-phosphate. alpha-D-Glucose 6-phosphate <=> D-Fructose 6-phosphate (R13199, EC 5.3.1.9). Catalysed by glucose-6-phosphate isomerase: pgi (ACDW_09020).
10. alpha-D-Glucose 6-phosphate <=> beta-D-Glucose 6-phosphate (R02739, EC 5.3.1.9). Catalysed by glucose-6-phosphate isomerase: pgi.

Formaldehyde assimilation, ribulose monophosphate pathway (module M00345, partly present):
1. D-Ribulose 5-phosphate + Formaldehyde <=> D-arabino-Hex-3-ulose 6-phosphate. Reaction R05338. No gene is listed for this step.
2. D-arabino-Hex-3-ulose 6-phosphate <=> D-Fructose 6-phosphate. Reaction R05339. No gene is listed for this step.
3. D-Fructose 6-phosphate => D-Fructose 1,6-bisphosphate. ATP + D-Fructose 6-phosphate <=> ADP + D-Fructose 1,6-bisphosphate (R00756, EC 2.7.1.11). Catalysed by 6-phosphofructokinase 2: ACDW_38590.
4. D-Fructose 1,6-bisphosphate <=> D-Glyceraldehyde 3-phosphate. D-Fructose 1,6-bisphosphate <=> Glycerone phosphate + D-Glyceraldehyde 3-phosphate (R01068, EC 4.1.2.13). Catalysed by fructose-bisphosphate aldolase, class II: fba (ACDW_39880).

Further reactions:
D-Ribose 5-phosphate <=> 5-Phospho-alpha-D-ribose 1-diphosphate. ATP + D-Ribose 5-phosphate <=> AMP + 5-Phospho-alpha-D-ribose 1-diphosphate (R01049, EC 2.7.6.1). Catalysed by ribose-phosphate pyrophosphokinase: ACDW_13140.
2-Dehydro-3-deoxy-D-gluconate => 2-Dehydro-3-deoxy-6-phospho-D-gluconate. ATP + 2-Dehydro-3-deoxy-D-gluconate <=> ADP + 2-Dehydro-3-deoxy-6-phospho-D-gluconate (R01541, EC 2.7.1.45). Catalysed by 2-dehydro-3-deoxygluconokinase: ACDW_39440, ACDW_45200.
D-Fructose 1,6-bisphosphate => D-Fructose 6-phosphate. D-Fructose 1,6-bisphosphate + H2O <=> D-Fructose 6-phosphate + Orthophosphate (R00762, EC 3.1.3.11). Catalysed by fructose-1,6-bisphosphatase I: ACDW_28120.
alpha-D-Glucose 6-phosphate <=> beta-D-Fructose 6-phosphate (R02740, EC 5.3.1.9). Catalysed by glucose-6-phosphate isomerase: pgi.
D-Gluconic acid => 6-Phospho-D-gluconate. ATP + D-Gluconic acid <=> ADP + 6-Phospho-D-gluconate (R01737, EC 2.7.1.12). Catalysed by gluconokinase: ACDW_18020.
D-Gluconic acid <=> 2-Keto-D-gluconic acid. D-Gluconic acid + NADP+ <=> 2-Keto-D-gluconic acid + NADPH + H+ (R01739, EC 1.1.1.215). Catalysed by glyoxylate/hydroxypyruvate/2-ketogluconate reductase: ACDW_26360.
D-Glycerate => 2-Phospho-D-glycerate. D-Glycerate + ATP <=> 2-Phospho-D-glycerate + ADP (R08572, EC 2.7.1.165). Catalysed by glycerate 2-kinase: ACDW_15800.
D-Glucono-1,5-lactone => D-Gluconic acid. D-Glucono-1,5-lactone + H2O <=> D-Gluconic acid (R01519, EC 3.1.1.17). Catalysed by gluconolactonase: ACDW_09910, ACDW_35220.
D-Ribose <=> D-Ribose 5-phosphate. ATP + D-Ribose <=> ADP + D-Ribose 5-phosphate (R01051, EC 2.7.1.15). Catalysed by ribokinase: rbsK (ACDW_06860).
Deoxyribose <=> 2-Deoxy-D-ribose 5-phosphate. 2-Deoxy-D-ribose 5-phosphate + ADP <=> Deoxyribose + ATP (R02750, EC 2.7.1.15). Catalysed by ribokinase: rbsK.

Modules complete in this genome:
PRPP biosynthesis, ribose-5P => PRPP (M00005)
Pentose phosphate pathway, non-oxidative phase, fructose-6P => ribose-5P (M00007)
Entner-Doudoroff pathway, glucose-6P => glyceraldehyde-3P + pyruvate (M00008)
